Xenobiotics metabolism in Cutibacterium acnes FZ1 2 0
Subsystem of AGORA2 Cutibacterium acnes FZ1 2 0, a genome-scale metabolic model of Cutibacterium acnes FZ1 2 0, version 2.01. It holds 30 reactions and 26 genes.

1. alcophosphamide:NAD+ oxidoreductase (APOR)
   Aldophosphamide + H+ + NADH <=> Alcophosphamide + NAD+  (cytosol)
   Genes: WP_002543882.1 or TIA1EST31_RS05830 or TIA1EST31_RS10695 or TIA1EST31_RS08280 or TIA1EST31_RS01430 or WP_002520084.1

2. 2-carboxybenzaldehyde dehydrogenase (CBZALDDH)
   H2O + NAD+ + o-Formylbenzoic acid <=> 2 H+ + NADH + Phthalate  (cytosol)
   Genes: WP_011183651.1 or TIA1EST31_RS09330

3. cis-1,2-dihydronaphthalene-1,2-diol:NAD+ 1,2-oxidoreductase (CDHNDOR)
   cis-1,2-Dihydroxy-1,2-dihydro-8-methylnaphthalene + NAD+ <=> 1,2-Dihydroxy-8-methylnaphthalene + H+ + NADH  (cytosol)
   Genes: WP_002520249.1

4. Acetyl-CoA:chloramphenicol O3-acetyltransferase (CHLAT)
   Acetyl-CoA + Chloramphenicol <=> Chloramphenicol 3-acetate + CoA  (cytosol)
   Genes: TIA1EST31_RS05110

5. cis-1,2-dihydronaphthalene-1,2-diol:NAD+ 1,2-oxidoreductase (CISDHNDOR)
   cis-1,2-Dihydroxy-1,2-dihydro-7-hydroxymethylnaphthalene + NAD+ <=> 1,2-Dihydroxy-7-hydroxymethylnaphthalene + H+ + NADH  (cytosol)
   Genes: WP_002520249.1

6. cis-1,2-dihydronaphthalene-1,2-diol:NAD+ 1,2-oxidoreductase (CISDHNOR)
   cis-1,2-Dihydronaphthalene-1,2-diol + NAD+ <=> Naphthalene-1,2-Diol + H+ + NADH  (cytosol)
   Genes: WP_002520249.1

7. cis-3-Chloro-2-propene-1-ol:NAD+ oxidoreductase (CLPOR)
   cis-3-Chloro-2-propene-1-ol + NAD+ <=> cis-3-Chloroallyl aldehyde + H+ + NADH  (cytosol)
   Genes: WP_002543882.1 or TIA1EST31_RS01430 or TIA1EST31_RS08280 or WP_002520084.1 or TIA1EST31_RS10695 or TIA1EST31_RS05830

8. Cyromazine hydrolase (CMZNH)
   Cyclopropylmelamine + H2O + H+ <=> N-Cyclopropylammeline + Ammonium  (cytosol)
   Genes: TIA1EST31_RS01810

9. N-Cyclopropylammeline Hydrolase (CPAMLNH)
   N-Cyclopropylammeline + H2O + H+ <=> N-Cyclopropylammelide + Ammonium  (cytosol)
   Genes: TIA1EST31_RS01810

10. N-Cyclopropylammelide Hydrolase (CPALDH)
   N-Cyclopropylammelide + H2O + H+ <=> Cyanuric acid + Cyclopropylamine  (cytosol)
   Genes: TIA1EST31_RS01810

11. Dichloromethane chloride-lyase (chloride-hydrolysing) (DCMTHCL)
   Dichloromethane + H2O <=> 2 Hydrochloric Acid + formaldehyde  (cytosol)
   Genes: TIA1EST31_RS09910

12. formaldehyde:NAD+ oxidoreductase (mycothiol-formylating) (FALDOR)
   formaldehyde + Mycothiol + NAD+ <=> H+ + NADH + S-Formylmycothiol  (cytosol)
   Genes: WP_011183651.1 or TIA1EST31_RS09330

13. 5-deoxy-5-fluorocytidine aminohydrolase (DOFCAH)
   5-Deoxy-5-fluorocytidine + H2O + H+ <=> 5-Deoxy-5-fluorouridine + Ammonium  (cytosol)
   Genes: TIA1EST31_RS02750

14. 2,6-dioxo-6-phenylhexanoate:NADP+ delta2-oxidoreductase (DOPHOR)
   2,6-Dioxo-6-phenylhexanoate + NADP+ <=> 2,6-Dioxo-6-phenylhexa-3-enoate + H+ + NADPH  (cytosol)
   Genes: TIA1EST31_RS05165 or TIA1EST31_RS05160

15. 5-fluorouridine monophosphate:diphosphate phospho-alpha-D-ribosyl-transferase (FUMNPRT)
   5-Fluorouracil + H+ + 5-Phospho-alpha-D-ribose 1-diphosphate <=> 5-Fluorouridine monophosphate + Diphosphate  (cytosol)
   Genes: WP_002515373.1 or TIA1EST31_RS01710 or WP_002519427.1

16. ATP:guanidinoethyyl-methyl-phosphate phosphotransferase (GEMPPT)
   ATP + Guanidinoethyl methyl phosphate <=> ADP + H+ + N-Phosphoguanidinoethyl methyl phosphate  (cytosol)
   Genes: TIA1EST31_RS09215

17. Trichloroethanol:NAD+ Oxidoreductase (HMR_7038), EC 1.1.1.1
   Chloral Hydrate + H+ + NADH => Trichloroethanol + H2O + NAD+  (cytosol)
   Genes: WP_002543882.1 or WP_002520084.1 or TIA1EST31_RS08280 or TIA1EST31_RS01430 or TIA1EST31_RS10695 or TIA1EST31_RS05830
   KEGG R07105

18. 4-Hydroxymethylsalicylaldehyde: NAD+ Oxidoreductase (HMSALDOR)
   2-Hydroxy-4-hydroxymethyl-benzaldehyde + H2O + NAD+ <=> 4-Hydroxymethylsalicylate + 2 H+ + NADH  (cytosol)
   Genes: WP_011183651.1 or TIA1EST31_RS09330

19. 1-Hydroxy-2-naphthaldehyde: NAD+ Oxidoreductase (HNALDOR)
   1-Hydroxy-2-naphthaldehyde + H2O + NAD+ <=> 1-Hydroxy-2-naphthoate + 2 H+ + NADH  (cytosol)
   Genes: WP_011183651.1 or TIA1EST31_RS09330

20. 4-hydroxy-5-phenyltetrahydro-1,3-oxazin-2-one:NAD+ oxidoreductase (HPTHOOR)
   4-Hydroxy-5-phenyltetrahydro-1,3-oxazin-2-one + NAD+ <=> 5-Phenyl-1,3-oxazinane-2,4-dione + H+ + NADH  (cytosol)
   Genes: TIA1EST31_RS10695 or TIA1EST31_RS05830 or TIA1EST31_RS08280 or TIA1EST31_RS01430 or WP_002520084.1 or WP_002543882.1

21. ATP:5-methyldeoxycytidine-5-phosphate phosphotransferase (MDOCPPT)
   ATP + Deoxy-5-methylcytidylate <=> 5-Methyldeoxycytidine diphosphate + ADP  (cytosol)
   Genes: WP_002519292.1

22. 3-Methylsalicylaldehyde: NAD+ Oxidoreductase (MSALDOR)
   H2O + 2-Hydroxy-3-methylbenzaldehyde + NAD+ <=> 3-Methylsalicylate + 2 H+ + NADH  (cytosol)
   Genes: WP_011183651.1 or TIA1EST31_RS09330

23. 1-Naphthaldehyde: NAD+ Oxidoreductase (NPTHALDOR)
   1-Naphthaldehyde + H2O + NAD+ <=> alpha-Naphthoic acid + 2 H+ + NADH  (cytosol)
   Genes: TIA1EST31_RS09330 or WP_011183651.1

24. 2-Naphthaldehyde: NAD+ Oxidoreductase (NPTHLTOR)
   2-Naphthaldehyde + H2O + NAD+ <=> beta-Naphthoic acid + 2 H+ + NADH  (cytosol)
   Genes: TIA1EST31_RS09330 or WP_011183651.1

25. Pentanamide amidohydrolase (PENTAMH)
   H2O + Pentanamide <=> Valeric Acid + Ammonium  (cytosol)
   Genes: WP_002513006.1 or WP_002519980.1

26. 2-phenyl-1,3-propanediol monocarbamate:NAD+ oxidoreductase (PPDMCOR)
   2-Phenyl-1,3-propanediol monocarbamate + NAD+ <=> 3-Carbamoyl-2-phenylpropionaldehyde + H+ + NADH  (cytosol)
   Genes: WP_002543882.1 or TIA1EST31_RS05830 or TIA1EST31_RS10695 or WP_002520084.1 or TIA1EST31_RS01430 or TIA1EST31_RS08280

27. Styrene-oxide isomerase (SOI)
   Styrene oxide <=> phenylacetaldehyde  (cytosol)
   Genes: WP_002515075.1

28. trans-3-Chloro-2-propene-1-ol:NAD+ oxidoreductase (TCLPOR)
   NAD+ + trans-3-Chloro-2-propene-1-ol <=> H+ + NADH + trans-3-Chloroallyl aldehyde  (cytosol)
   Genes: TIA1EST31_RS05830 or TIA1EST31_RS10695 or WP_002520084.1 or TIA1EST31_RS01430 or TIA1EST31_RS08280 or WP_002543882.1

29. 6-thioinosine 5-monophosphate:NAD+ oxidoreductase (TIMNPOR)
   6-Thioinosine 5-monophosphate + H2O + NAD+ <=> 6-Thioxanthine 5-monophosphate + H+ + NADH  (cytosol)
   Genes: WP_002516050.1

30. ATP:viomycin O-phosphotransferase (VMCNPT)
   ATP + Viomycin <=> ADP + H+ + O-Phosphoviomycin  (cytosol)
   Genes: WP_002543842.1 or WP_002516137.1

Genes: WP_002543882.1, TIA1EST31_RS05830, TIA1EST31_RS10695, TIA1EST31_RS08280, TIA1EST31_RS01430, WP_002520084.1, WP_011183651.1, TIA1EST31_RS09330, WP_002520249.1, TIA1EST31_RS05110, TIA1EST31_RS01810, TIA1EST31_RS09910, TIA1EST31_RS02750, TIA1EST31_RS05165, TIA1EST31_RS05160, WP_002515373.1, TIA1EST31_RS01710, WP_002519427.1, TIA1EST31_RS09215, WP_002519292.1, WP_002513006.1, WP_002519980.1, WP_002515075.1, WP_002516050.1, WP_002543842.1, WP_002516137.1